AGORA2 Streptococcus pneumoniae GA47461: Terpenoid backbone biosynthesis
Organism: Streptococcus pneumoniae GA47461
9 reactions and 1 gene.

1. 1-deoxy-D-xylulose 5-phosphate synthase, EC 4.1.3.37
   Glyceraldehyde 3-phosphate + H+ + Pyruvate => CO2 + 1-deoxy-D-xylulose 5-phosphate  (cytosol)

2. 1-deoxy-D-xylulose reductoisomerase, EC 1.1.1.267
   1-deoxy-D-xylulose 5-phosphate + H+ + NADPH => 2-C-methyl-D-erythritol 4-phosphate + NADP+  (cytosol)

3. 2-C-methyl-D-erythritol 4-phosphate cytidylyltransferase, EC 2.7.7.60
   2-C-methyl-D-erythritol 4-phosphate + CTP + H+ => 4-(cytidine 5-diphospho)-2-C-methyl-D-erythritol + Diphosphate  (cytosol)
   Genes: CN57_RS08685

4. 4-(cytidine 5-diphospho)-2-C-methyl-D-erythritol kinase, EC 2.7.1.148
   4-(cytidine 5-diphospho)-2-C-methyl-D-erythritol + ATP => 2-phospho-4-(cytidine 5-diphospho)-2-C-methyl-D-erythritol + ADP + H+  (cytosol)

5. 2-C-methyl-D-erythritol 2,4-cyclodiphosphate synthase, EC 4.6.1.12
   2-phospho-4-(cytidine 5-diphospho)-2-C-methyl-D-erythritol => 2-C-methyl-D-erythritol 2,4-cyclodiphosphate + CMP  (cytosol)

6. 2C-methyl-D-erythritol 2,4 cyclodiphosphate dehydratase, EC 1.17.7.1
   2-C-methyl-D-erythritol 2,4-cyclodiphosphate + NADH => 1-hydroxy-2-methyl-2-(E)-butenyl 4-diphosphate + H2O + NAD+  (cytosol)

7. 1-hydroxy-2-methyl-2-(E)-butenyl 4-diphosphate reductase (dmpp), EC 1.17.1.2
   1-hydroxy-2-methyl-2-(E)-butenyl 4-diphosphate + H+ + NADH => Dimethylallyl diphosphate + H2O + NAD+  (cytosol)

8. prenyl transferase, EC 2.5.1.30
   Farnesyl diphosphate + 4 Isopentenyl diphosphate => all-trans-Heptaprenyl diphosphate + 4 Diphosphate  (cytosol)

9. all-trans-Heptaprenyltransferase, EC 2.5.1.90
   all-trans-Heptaprenyl diphosphate + Isopentenyl diphosphate => all-trans-Octaprenyl diphosphate + Diphosphate  (cytosol)